protein (wtscott31/megasphaera-mjr8396c-gem): EXC-STARCH-N27
Organism: an organism or community that the file does not name
16 reactions and 9 genes.

1. ATP phosphohydrolase (protein-secreting), EC 7.1.2.2
   H2O + ATP => Phosphate + H+ + ADP  (cytosol)
   Genes: WP_038445151.1 or WP_003806539.1

2. alpha-amylase, EC 3.2.1.1
   Starch <=> Dextrin  (cytosol)
   Genes: WP_038444409.1 or WP_038444987.1 or WP_038445227.1 or WP_051872070.1 or WP_080716551.1 or WP_238549518.1 or WP_238549546.1

3. gamma-amylase (exo, acting on n=27 starch), EC 3.2.1.3
   26 H2O + starch (n=27, 3xalpha1-6, 23xalpha1-4)-e0 => 27 D-Glucose  (extracellular space)

4. Pullulanase (exo, acting on n27-Starch with 3 alpha1-4 bonds), EC 3.2.1.41
   3 H2O + starch (n=27, 3xalpha1-6, 23xalpha1-4)-e0 => 2 Amylotriose + Maltotridecaose-e0 + Maltooctaose-e0  (extracellular space)
   Genes: WP_038444409.1

5. ATP phosphohydrolase (disaccharide-importing), EC 7.5.2.2
   H2O [cytosol] + ATP [cytosol] + Amylotriose [extracellular space] => Phosphate [cytosol] + H+ [cytosol] + ADP [cytosol] + Amylotriose [cytosol]
   Genes: WP_003806539.1

6. alpha or beta glcosidase (acting on maltooctaose), EC 3.2.1.1
   3 H2O + Maltooctaose-e0 => 4 Maltose  (extracellular space)
   Genes: WP_038444409.1 or WP_038444987.1 or WP_038445227.1 or WP_051872070.1 or WP_080716551.1 or WP_238549518.1 or WP_238549546.1

7. Maltose-ABC transport, EC 3.6.3.18, 3.6.3.19, 3.A.1.1.-
   H2O [cytosol] + ATP [cytosol] + Maltose [extracellular space] => Phosphate [cytosol] + H+ [cytosol] + Maltose [cytosol] + ADP [cytosol]
   Genes: WP_003806539.1

8. gamma-amylase (exo, acting on Maltooctaose), EC 3.2.1.3
   7 H2O + Maltooctaose-e0 => 8 D-Glucose  (extracellular space)

9. alpha or beta glcosidase (acting on maltotridecaose), EC 3.2.1.1
   6 H2O + Maltotridecaose-e0 => D-Glucose + 6 Maltose  (extracellular space)
   Genes: WP_038444409.1 or WP_038444987.1 or WP_038445227.1 or WP_051872070.1 or WP_080716551.1 or WP_238549518.1 or WP_238549546.1

10. gamma-amylase (exo, acting on maltotridecaose), EC 3.2.1.3
   12 H2O + Maltotridecaose-e0 => 13 D-Glucose  (extracellular space)

11. Pullulanase (exo, acting on n19-Starch with 3 alpha1-4 bonds), EC 3.2.1.41
   3 H2O + starch (n=19, 3xalpha1-6, 15xalpha1-4)-e0 => 2 D-Glucose + Maltohexaose-e0 + Maltoundecaose-e0  (extracellular space)
   Genes: WP_038444409.1

12. alpha or beta glcosidase (acting on maltoundecaose), EC 3.2.1.1
   5 H2O + Maltoundecaose-e0 => D-Glucose + 5 Maltose  (extracellular space)
   Genes: WP_038444409.1 or WP_038444987.1 or WP_038445227.1 or WP_051872070.1 or WP_080716551.1 or WP_238549518.1 or WP_238549546.1

13. gamma-amylase (exo, acting on Maltoundecaose), EC 3.2.1.3
   10 H2O + Maltoundecaose-e0 => 11 D-Glucose  (extracellular space)

14. alpha or beta glcosidase (acting on maltohexose), EC 3.2.1.1
   2 H2O + Maltohexaose-e0 => 3 Maltose  (extracellular space)
   Genes: WP_038444409.1 or WP_038444987.1 or WP_038445227.1 or WP_051872070.1 or WP_080716551.1 or WP_238549518.1 or WP_238549546.1

15. gamma-amylase (exo, acting on Maltohexaose), EC 3.2.1.3
   5 H2O + Maltohexaose-e0 => 6 D-Glucose  (extracellular space)

16. gamma-amylase (exo, acting on n=19 starch), EC 3.2.1.3
   18 H2O + starch (n=19, 3xalpha1-6, 15xalpha1-4)-e0 => 19 D-Glucose  (extracellular space)

Genes: WP_038445151.1, WP_003806539.1, WP_038444409.1, WP_038444987.1, WP_038445227.1, WP_051872070.1, WP_080716551.1, WP_238549518.1, WP_238549546.1